Peptidoglycan biosynthesis in Xylanibacter rarus
Subsystem of 1676614.3 (emmamglass/ProbioticsAndWomensHealth), a genome-scale metabolic model of Xylanibacter rarus. It holds 8 reactions and 12 genes.
The model file names no subsystems; reactions are grouped by the subsystem or pathway that their identifiers have in BiGG, VMH, KEGG or MetaCyc, so a group may be only a fragment of its pathway.
The model names genes by KEGG entries, such as pspi:PS2015_1015. These are probably homologs, not this organism's own genes.

1. Undecaprenyl-diphosphate phosphohydrolase (rxn03901_c), EC 3.6.1.27
   Bactoprenyl diphosphate + H2O -> Phosphate + 2 H+ + Undecaprenylphosphate  (cytosol)
   Genes: pspi:PS2015_1015 or clj:CLJU_c32240 or dys:G7050_02155 or alq:C7Y71_007205 or peo:AS203_07885

2. Udpmurac(Oyl-L-Ala-D-Gamma-Glu-L-Lys-D-Ala-D-Ala):Undecaprenyl-Phosphate Phospho-N-Acetylmuramoyl-Pentapeptide-Transferase (rxn03903_c), EC 2.7.8.13
   UDPMurAc(oyl-L-Ala-D-gamma-Glu-L-Lys-D-Ala-D-Ala) + Undecaprenylphosphate <-> MurAc(oyl-L-Ala-D-gamma-Glu-L-Lys-D-Ala-D-Ala)-diphospho- undecaprenol + UMP  (cytosol)
   Genes: pdt:Prede_0102

3. Udp-N-Acetylmuramoyl-L-Alanyl-Gamma-D-Glutamyl-Meso-2,6-Diaminopimeloyl-D-Alanyl-D-Alanine:Undecaprenyl-Phosphate Phospho-N-Acetylmuramoyl-Pentapeptide-Transferase (rxn03904_c), EC 2.7.8.13
   Undecaprenylphosphate + UDP-N-acetylmuramoyl-L-alanyl-D-glutamyl-6-carboxy-L-lysyl-D-alanyl- D-alanine <-> UMP + Undecaprenyl-diphospho-N-acetylmuramoyl-L-alanyl-D-glutamyl-meso-2-6-diaminopimeloyl-D-alanyl-D-alanine  (cytosol)
   Genes: pdt:Prede_0102

4. Udp-N-Acetyl-D-Glucosamine:Undecaprenyl-Diphospho-N-Acetylmuramoyl-L-Alanyl-Gamma-D-Glutamyl-Meso-2,6-Diaminopimeloyl-D-Alanyl-D-Alanine 4-Beta-N-Acetylglucosaminlytransferase (rxn03408_c), EC 2.4.1.227
   Undecaprenyl-diphospho-N-acetylmuramoyl-L-alanyl-D-glutamyl-meso-2-6-diaminopimeloyl-D-alanyl-D-alanine + UDP-N-acetylglucosamine <-> Undecaprenyl-diphospho-N-acetylmuramoyl--N-acetylglucosamine-L-ala-D-glu-meso-2-6-diaminopimeloyl-D-ala-D-ala + UDP  (cytosol)
   Genes: lxy:O159_16300 or pru:PRU_2332

5. Udp-N-Acetyl-D-Glucosamine:N-Acetyl-Alpha-D-Muramyl(Oyl-L-Ala-Gamma-D-Glu-L-Lys-D-Ala-D-Ala)-Diphosphoundecaprenol 4-Beta-N-Acetylglucosaminlytransferase (rxn03933_c), EC 2.4.1.227
   MurAc(oyl-L-Ala-D-gamma-Glu-L-Lys-D-Ala-D-Ala)-diphospho- undecaprenol + UDP-N-acetylglucosamine <-> Undecaprenyl-diphospho-N-acetylmuramoyl-(N-acetylglucosamine)-L-alanyl-gamma-D-glutamyl-L-lysyl-D-alanyl-D-alanine + UDP  (cytosol)
   Genes: lxy:O159_16300 or pru:PRU_2332

6. Udp-N-Acetylmuramoyl-L-Alanyl-D-Glutamyl-L-Lysine:Alanyl-D-Alanine Ligase (Adp-Forming) (rxn03140_c), EC 6.3.2.10
   UDP-N-acetylmuramoyl-L-alanyl-D-glutamyl-L-lysine + ATP + Ala-Ala <-> UDP-N-acetylmuramoyl-L-alanyl-D-glutamyl-L-lysyl-D-alanyl-D-alanine + ADP + Phosphate + H+  (cytosol)
   Genes: dsf:UWK_01734 or hmo:HM1_1592 or net:Neut_0908 or btho:Btheta7330_04643

7. UDP-N-acetylmuramoyl-L-alanyl-D-glutamate:L-lysine ligase (rxn02010_c), EC 6.3.2.7
   ATP + L-Lysine + UDP-N-acetylmuramoyl-L-alanyl-D-glutamate -> UDP-N-acetylmuramoyl-L-alanyl-gamma-D-glutamyl-L-lysine + ADP + Phosphate + H+  (cytosol)

8. UDP-N-acetylmuramoyl-L-alanyl-D-glutamyl-L-lysine:alanyl-D-alanine (rxn03141_c), EC 6.3.2.10
   ATP + Ala-Ala + UDP-N-acetylmuramoyl-L-alanyl-gamma-D-glutamyl-L-lysine -> UDPMurAc(oyl-L-Ala-D-gamma-Glu-L-Lys-D-Ala-D-Ala) + ADP + Phosphate + H+  (cytosol)

Genes: lxy:O159_16300, pru:PRU_2332, pspi:PS2015_1015, clj:CLJU_c32240, dys:G7050_02155, alq:C7Y71_007205, peo:AS203_07885, dsf:UWK_01734, hmo:HM1_1592, net:Neut_0908, btho:Btheta7330_04643, pdt:Prede_0102